# Sulfur cycle - Rathayibacter sp. VKM Ac-2759
KEGG pathway rath01320
Organism: Rathayibacter sp. VKM Ac-2759 (Prokaryotes > Bacteria > Actinomycetota > Rathayibacter)
Genes are placed on KEGG's reference pathway by orthology. The organism may not use every step.
Only part of this genome's gene assignments is listed here.
Class: Pathway map

[Reactions]
Hydrogen sulfide => L-Cysteine. O-Acetyl-L-serine + Hydrogen sulfide <=> L-Cysteine + Acetate (R00897, EC 2.5.1.47). Catalysed by cysteine synthase: cysK (GSU68_03820).

[Modules complete in this genome]
Cysteine biosynthesis, serine => cysteine (M00021)
